A KEGG organism pathway
Organism: Aminobacter sp. NyZ550 (Prokaryotes > Bacteria > Alphaproteobacteria > Aminobacter)
The steps and any description are KEGG's general ones. This genome's genes are matched to them by orthology.
Only part of this genome's gene assignments is listed here.

[Interactions and regulation (reference wiring, genes placed by orthology)]
N7E70_014745 [pleC]/N7E70_023295 [pleC] binds N7E70_023410 [divJ].

[Genes]
lon (N7E70_019775): ATP-dependent Lon protease [K01338; EC 3.4.21.53]
dnaA (N7E70_000005): chromosomal replication initiator protein [K02313]
murG (N7E70_013195): UDP-N-acetylglucosamine--N-acetylmuramyl-(pentapeptide) pyrophosphoryl-undecaprenol N-acetylglucosamine transferase [K02563; EC 2.4.1.227]
N7E70_008365: Flp family type IVb pilin [K02651]
N7E70_027285: Flp family type IVb pilin [K02651]
ftsZ (N7E70_013225): cell division protein FtsZ [K03531]
ftsZ (N7E70_029200): cell division protein FtsZ [K03531]
clpX (N7E70_019780): ATP-dependent Clp protease ATP-binding subunit ClpX [K03544]
ftsW (N7E70_013190): peptidoglycan glycosyltransferase [K03588; EC 2.4.99.28]
ftsA (N7E70_013220): cell division protein FtsA [K03590]
N7E70_014745: HAMP domain-containing sensor histidine kinase [K07716; EC 2.7.13.3]
N7E70_023295: ATP-binding protein [K07716; EC 2.7.13.3]
N7E70_023410: PAS domain-containing sensor histidine kinase [K11357; EC 2.7.13.3]
rseP (N7E70_018860): regulator of sigma E protease [K11749; EC 3.4.24.-]
N7E70_016700: response regulator [K13587; EC 2.7.13.3]

Name of this pathway: Cell cycle - Caulobacter - Aminobacter sp. NyZ550
KEGG pathway amio04112
Class: Cellular Processes > Cell growth and death
